A KEGG organism pathway
Organism: Bacillus cereus G9842 (Prokaryotes > Bacteria > Bacilli > Bacillus)
Projected from a reference pathway through KEGG orthologs, so not all of it need apply to this organism.

Reactions
- Succinate + Quinone => Fumarate + Hydroquinone. Quinone + Succinate <=> Hydroquinone + Fumarate (R02164, EC 1.3.5.1). Catalysed by succinate dehydrogenase flavoprotein subunit: sdhA (BCG9842_B0610); succinate dehydrogenase iron-sulfur subunit: sdhB (BCG9842_B0611); succinate dehydrogenase cytochrome b subunit: sdhC (BCG9842_B0609).
- Ubiquinone + NADH + H+ => Ubiquinol + NAD+. Ubiquinone + NADH + H+ + 4 H+ <=> Ubiquinol + NAD+ + 4 H+ (R11945, EC 7.1.1.2). Catalysed by NADH-quinone oxidoreductase subunit A: nuoA (BCG9842_B5529); NADH-quinone oxidoreductase subunit B: nuoB (BCG9842_B5530); NADH-quinone oxidoreductase subunit C: BCG9842_B5531; NADH-quinone oxidoreductase subunit D: nuoD (BCG9842_B5532); NADH-quinone oxidoreductase subunit H: nuoH (BCG9842_B5533); NADH-quinone oxidoreductase subunit I: nuoI (BCG9842_B5534); NADH-quinone oxidoreductase subunit J: nuoJ (BCG9842_B5535); NADH-quinone oxidoreductase subunit K: nuoK (BCG9842_B5536); NADH-quinone oxidoreductase subunit L: nuoL (BCG9842_B5537); NADH-quinone oxidoreductase subunit M: nuoM (BCG9842_B5538); NADH-quinone oxidoreductase subunit N: nuoN (BCG9842_B5539).

Other genes on the map
- BCG9842_B0164: pyridine nucleotide-disulphide oxidoreductase [K03885; EC 1.6.5.9]
- BCG9842_B0177: pyridine nucleotide-disulphide oxidoreductase [K03885; EC 1.6.5.9]
- BCG9842_B0034: pyridine nucleotide-disulphide oxidoreductase [K03885; EC 1.6.5.9]
- qcrA (BCG9842_B3767): menaquinol-cytochrome c reductase, iron-sulfur subunit [K03886; EC 7.1.1.8]
- qcrB (BCG9842_B3766): menaquinol-cytochrome c reductase, cytochrome b subunit [K03887; EC 7.1.1.8]
- qcrC (BCG9842_B3765): menaquinol-cytochrome c reductase, cytochrome b/c subunit [K03888; EC 7.1.1.8]
- BCG9842_B1192: protoheme IX farnesyltransferase [K02257; EC 2.5.1.141]
- ctaF (BCG9842_B1196): cytochrome c oxidase, subunit IVB [K02277; EC 7.1.1.9]
- ctaE (BCG9842_B1195): cytochrome c oxidase, subunit III [K02276; EC 7.1.1.9]
- ctaD (BCG9842_B1194): cytochrome c oxidase, subunit I [K02274; EC 7.1.1.9]
- ctaC (BCG9842_B1193): cytochrome c oxidase, subunit II [K02275; EC 7.1.1.9]
- ctaA (BCG9842_B1191): cytochrome aa3 controlling protein [K02259; EC 1.17.99.9]
- qoxD (BCG9842_B4603): cytochrome aa3 quinol oxidase, subunit IV [K02829; EC 7.1.1.5]
- qoxC (BCG9842_B4602): cytochrome aa3 quinol oxidase, subunit III [K02828; EC 7.1.1.5]
- qoxB (BCG9842_B4601): cytochrome aa3 quinol oxidase, subunit I [K02827; EC 7.1.1.5]
- qoxA (BCG9842_B4600): cytochrome aa3 quinol oxidase, subunit II [K02826; EC 7.1.1.5]
- cydA3 (BCG9842_B5615): cytochrome d ubiquinol oxidase, subunit I [K00425; EC 7.1.1.7]
- cydA2 (BCG9842_B0319): cytochrome d ubiquinol oxidase, subunit I [K00425; EC 7.1.1.7]
- cydA1 (BCG9842_B3385): cytochrome d ubiquinol oxidase, subunit I [K00425; EC 7.1.1.7]
- BCG9842_B1158: cytochrome d ubiquinol oxidase, subunit II-related protein [K00426; EC 7.1.1.7]
- cydB1 (BCG9842_B3384): cytochrome d ubiquinol oxidase, subunit II [K00426; EC 7.1.1.7]
- BCG9842_B5614: putative cytochrome d ubiquinol oxidase, subunit II [K00426; EC 7.1.1.7]
- cydB2 (BCG9842_B0318): cytochrome d ubiquinol oxidase, subunit II [K00426; EC 7.1.1.7]
- atpA (BCG9842_B5522): ATP synthase F1, alpha subunit [K02111; EC 7.1.2.2, 7.2.2.1]
- atpD (BCG9842_B5524): ATP synthase F1, beta subunit [K02112; EC 7.1.2.2, 7.2.2.1]
- atpG (BCG9842_B5523): ATP synthase F1, gamma subunit [K02115]
- atpH (BCG9842_B5521): ATP synthase F1, delta subunit [K02113]
- atpC (BCG9842_B5525): ATP synthase F1, epsilon subunit [K02114]
- atpB (BCG9842_B5518): ATP synthase F0, A subunit [K02108]
- atpF (BCG9842_B5520): ATP synthase F0, B subunit [K02109]
- atpE (BCG9842_B5519): ATP synthase F0, C subunit [K02110]
- ppaC (BCG9842_B2456): inorganic pyrophosphatase, manganese-dependent [K15986; EC 3.6.1.1]
- BCG9842_B5677: hydrolase, haloacid dehalogenase-like family [K06019; EC 3.6.1.1]
- ppk_2 (BCG9842_B1142): polyphosphate kinase [K00937; EC 2.7.4.1]

This pathway is Oxidative phosphorylation - Bacillus cereus G9842.
KEGG pathway bcg00190
Class: Metabolism > Energy metabolism

Modules complete in this genome
- Cytochrome bc1 complex respiratory unit (M00151)
- Cytochrome c oxidase, prokaryotes (M00155)
- Cytochrome aa3-600 menaquinol oxidase (M00416)
- F-type ATPase, prokaryotes and chloroplasts (M00157)
